L-arginine degradation II (AST pathway) in an organism or community that the file does not name
Subsystem of output_orthofinder_from_LF82 (PaulineGHG/aucomana), a genome-scale metabolic model of an organism or community that the file does not name. It holds 5 reactions and 5 genes.

1. Arginine N-succinyltransferase (ARGININE-N-SUCCINYLTRANSFERASE-RXN)
   L-arginine + succinyl-CoA → H+ + N2-succinyl-L-arginine + CoA  (cytosol)
   Genes: UTI89_C1942

2. N-succinylarginine dihydrolase (SUCCARGDIHYDRO-RXN)
   2 H+ + N2-succinyl-L-arginine + 2 H2O → 2 ammonium + N2-succinyl-L-ornithine + CO2  (cytosol)
   Genes: UTI89_C1940

3. Succinylornithine transaminase (SUCCORNTRANSAM-RXN)
   N2-succinyl-L-ornithine + 2-oxoglutarate ⇌ L-glutamate + N2-succinyl-L-glutamate 5-semialdehyde  (cytosol)
   Genes: UTI89_C1943

4. N-succinylglutamate 5-semialdehyde dehydrogenase (SUCCGLUALDDEHYD-RXN)
   N2-succinyl-L-glutamate 5-semialdehyde + NAD+ + H2O → N2-succinylglutamate + NADH + 2 H+  (cytosol)
   Genes: UTI89_C1941

5. Succinylglutamate desuccinylase (SUCCGLUDESUCC-RXN)
   N2-succinylglutamate + H2O → L-glutamate + succinate  (cytosol)
   Genes: UTI89_C1939

Genes: UTI89_C1942, UTI89_C1940, UTI89_C1941, UTI89_C1939, UTI89_C1943